Fatty acid degradation in Vibrio parahaemolyticus serotype O3:K6 (strain RIMD 2210633)
Subsystem of Path2Models BMID000000141170, a genome-scale metabolic model of Vibrio parahaemolyticus serotype O3:K6 (strain RIMD 2210633). It holds 33 reactions and 38 genes.
The model assigns no subsystems; reactions are grouped by the KEGG pathway of their KEGG reaction, so a group may be only a fragment of its pathway. Arrows are two-way because the pipeline did not curate directions.

1. Palmitoyl-CoA:oxygen 2-oxidoreductase, EC 1.3.3.6, 1.3.8.7, 1.3.8.8, 1.3.8.9, 1.3.99.-, 1.3.99.13, 1.3.99.3
   H(+) + palmitoyl-CoA + FAD <-> H(+) + FADH2 + (E)-hexadec-2-enoyl-CoA  (intracellular)
   Genes: fadE [VP2289]
   KEGG R01279

2. (S)-3-Hydroxyhexadecanoyl-CoA hydro-lyase, EC 4.2.1.17, 4.2.1.74
   H2O + (E)-hexadec-2-enoyl-CoA <-> (S)-3-hydroxypalmitoyl-CoA  (intracellular)
   Genes: fadB [VP0030] or fadJ [VP2208]
   KEGG R04738

3. (S)-3-Hydroxyhexadecanoyl-CoA:NAD+ oxidoreductase, EC 1.1.1.211, 1.1.1.35
   H(+) + NADH(2-) + 3-oxopalmitoyl-CoA(4-) <-> NAD(+) + (S)-3-hydroxypalmitoyl-CoA  (intracellular)
   Genes: fadB [VP0030] or fadJ [VP2208]
   KEGG R04737

4. (S)-3-Hydroxybutanoyl-CoA:NAD+ oxidoreductase, EC 1.1.1.157, 1.1.1.211, 1.1.1.35
   H(+) + NADH(2-) + acetoacetyl-CoA(4-) <-> (S)-3-hydroxybutanoyl-CoA(4-) + NAD(+)  (intracellular)
   Genes: fadB [VP0030] or fadJ [VP2208]
   KEGG R01975

5. (S)-3-Hydroxybutanoyl-CoA hydro-lyase, EC 4.2.1.-, 4.2.1.116, 4.2.1.17, 4.2.1.55
   H2O + crotonoyl-CoA(4-) <-> (S)-3-hydroxybutanoyl-CoA(4-)  (intracellular)
   Genes: fadB [VP0030] or fadJ [VP2208] or MetaCyc_GHK4_3849_MONOMER or MetaCyc_GHK4_3857_MONOMER or MetaCyc_GHK4_4359_MONOMER or MetaCyc_GHK4_4367_MONOMER
   KEGG R03026

6. (S)-3-Hydroxybutanoyl-CoA 3-epimerase, EC 5.1.2.3
   (R)-3-hydroxybutanoyl-CoA(4-) <-> (S)-3-hydroxybutanoyl-CoA(4-)  (intracellular)
   Genes: fadB [VP0030] or fadJ [VP2208]
   KEGG R03276

7. (S)-hydroxyhexanoyl-CoA:NAD+ oxidoreductase, EC 1.1.1.211, 1.1.1.35
   H(+) + NADH(2-) + 3-oxohexanoyl-CoA <-> (S)-3-hydroxyhexanoyl-CoA + NAD(+)  (intracellular)
   Genes: fadB [VP0030] or fadJ [VP2208]
   KEGG R04748

8. (S)-Hydroxyhexanoyl-CoA hydro-lyase, EC 4.2.1.-, 4.2.1.17, 4.2.1.74
   H2O + trans-hex-2-enoyl-CoA <-> (S)-3-hydroxyhexanoyl-CoA  (intracellular)
   Genes: fadB [VP0030] or fadJ [VP2208]
   KEGG R04749

9. (S)-hydroxyoctanoyl-CoA:NAD+ oxidoreductase, EC 1.1.1.211, 1.1.1.35
   H(+) + NADH(2-) + 3-oxooctanoyl-CoA <-> (S)-3-hydroxyoctanoyl-CoA + NAD(+)  (intracellular)
   Genes: fadB [VP0030] or fadJ [VP2208]
   KEGG R04745

10. (S)-Hydroxyoctanoyl-CoA hydro-lyase, EC 4.2.1.17, 4.2.1.74
   H2O + trans-oct-2-enoyl-CoA <-> (S)-3-hydroxyoctanoyl-CoA  (intracellular)
   Genes: fadB [VP0030] or fadJ [VP2208]
   KEGG R04746

11. (S)-hydroxydecanoyl-CoA:NAD+ oxidoreductase, EC 1.1.1.211, 1.1.1.35
   H(+) + NADH(2-) + 3-oxodecanoyl-CoA <-> (S)-3-hydroxydecanoyl-CoA + NAD(+)  (intracellular)
   Genes: fadB [VP0030] or fadJ [VP2208]
   KEGG R04743

12. (S)-Hydroxydecanoyl-CoA hydro-lyase, EC 4.2.1.17, 4.2.1.74
   H2O + trans-dec-2-enoyl-CoA <-> (S)-3-hydroxydecanoyl-CoA  (intracellular)
   Genes: fadB [VP0030] or fadJ [VP2208] or MetaCyc_GHK4_3849_MONOMER or MetaCyc_GHK4_3857_MONOMER or MetaCyc_GHK4_4359_MONOMER or MetaCyc_GHK4_4367_MONOMER or MetaCyc_GHK4_3856_MONOMER or MetaCyc_GHK4_4360_MONOMER
   KEGG R04744

13. (S)-3-hydroxydodecanoyl-CoA:NAD+ oxidoreductase, EC 1.1.1.211, 1.1.1.35
   H(+) + NADH(2-) + 3-oxolauroyl-CoA <-> (S)-3-hydroxylauroyl-CoA + NAD(+)  (intracellular)
   Genes: fadB [VP0030] or fadJ [VP2208]
   KEGG R04741

14. (S)-3-Hydroxydodecanoyl-CoA hydro-lyase, EC 4.2.1.17, 4.2.1.74
   H2O + trans-dodec-2-enoyl-CoA(4-) <-> (S)-3-hydroxylauroyl-CoA  (intracellular)
   Genes: fadB [VP0030] or fadJ [VP2208]
   KEGG R04170

15. primary_alcohol:NAD+ oxidoreductase, EC 1.1.1.1, 1.1.1.71
   H(+) + NADH(2-) + aldehyde <-> NAD(+) + a primary alcohol  (intracellular)
   Genes: adhE [VP2121] or VP_RS15585 [VPA0071] or yiaY [VPA0566] or MetaCyc_GHK4_3294_MONOMER or MetaCyc_GHK4_3798_MONOMER or MetaCyc_GHK4_28_MONOMER or MetaCyc_GHK4_1476_MONOMER or MetaCyc_GHK4_2177_MONOMER
   KEGG R00623, R07326

16. (S)-3-Hydroxytetradecanoyl-CoA:NAD+ oxidoreductase, EC 1.1.1.211, 1.1.1.35
   H(+) + NADH(2-) + 3-oxotetradecanoyl-CoA <-> (S)-3-hydroxytetradecanoyl-CoA + NAD(+)  (intracellular)
   Genes: fadB [VP0030] or fadJ [VP2208]
   KEGG R04739

17. (S)-3-Hydroxytetradecanoyl-CoA hydro-lyase, EC 4.2.1.17, 4.2.1.74
   H2O + trans-tetradec-2-enoyl-CoA <-> (S)-3-hydroxytetradecanoyl-CoA  (intracellular)
   Genes: fadB [VP0030] or fadJ [VP2208]
   KEGG R04740

18. Aldehyde:NAD+ oxidoreductase, EC 1.2.1.3, 1.2.1.5
   H2O + aldehyde + NAD(+) <-> 2 H(+) + NADH(2-) + fatty acid anion  (intracellular)
   Genes: exaC [VP1703] or VP1776 or MetaCyc_GHK4_3994_MONOMER or MetaCyc_GHK4_4362_MONOMER or MetaCyc_GHK4_1754_MONOMER or MetaCyc_GHK4_1827_MONOMER or MetaCyc_GHK4_1828_MONOMER
   KEGG R00538, R00631

19. Decanoyl-CoA:(acceptor) 2,3-oxidoreductase, EC 1.3.3.6, 1.3.8.7, 1.3.8.8, 1.3.99.-, 1.3.99.13, 1.3.99.3
   H(+) + FADH2 + trans-dec-2-enoyl-CoA <-> H(+) + decanoyl-CoA + FAD  (intracellular)
   Genes: fadE [VP2289]
   KEGG R04754

20. Decanoyl-CoA:acetyl-CoA C-acyltransferase, EC 2.3.1.155, 2.3.1.16, 2.3.1.9
   CoA + 3-oxolauroyl-CoA <-> acetyl-CoA(4-) + decanoyl-CoA  (intracellular)
   Genes: fadA [VP0029] or fadI [VP2209]
   KEGG R04742

21. butanoyl-CoA:acetyl-CoA C-butanoyltransferase, EC 2.3.1.155, 2.3.1.16, 2.3.1.9
   CoA + 3-oxohexanoyl-CoA <-> acetyl-CoA(4-) + butanoyl-CoA  (intracellular)
   Genes: VP_RS18180 [VPA0620] or VP_RS20550 [VPA1123] or VP_RS20940 [VPA1204] or fadA [VP0029] or fadI [VP2209]
   KEGG R01177

22. Hexanoyl-CoA:acetyl-CoA C-acyltransferase, EC 2.3.1.155, 2.3.1.16, 2.3.1.9
   CoA + 3-oxooctanoyl-CoA <-> acetyl-CoA(4-) + hexanoyl-CoA  (intracellular)
   Genes: fadA [VP0029] or fadI [VP2209]
   KEGG R04747

23. Octanoyl-CoA:acetyl-CoA C-acyltransferase, EC 2.3.1.155, 2.3.1.16, 2.3.1.9
   CoA + 3-oxodecanoyl-CoA <-> acetyl-CoA(4-) + octanoyl-CoA(4-)  (intracellular)
   Genes: fadA [VP0029] or fadI [VP2209]
   KEGG R03778

24. Lauroyl-CoA:acetyl-CoA C-acyltransferase, EC 2.3.1.155, 2.3.1.16, 2.3.1.9
   CoA + 3-oxotetradecanoyl-CoA <-> acetyl-CoA(4-) + lauroyl-CoA(4-)  (intracellular)
   Genes: fadA [VP0029] or fadI [VP2209]
   KEGG R03858

25. myristoyl-CoA:acetylCoA C-myristoyltransferase, EC 2.3.1.155, 2.3.1.16, 2.3.1.9
   CoA + 3-oxopalmitoyl-CoA(4-) <-> acetyl-CoA(4-) + myristoyl-CoA(4-)  (intracellular)
   Genes: fadA [VP0029] or fadI [VP2209]
   KEGG R03991

26. Acetyl-CoA:acetyl-CoA C-acetyltransferase, EC 2.3.1.16, 2.3.1.9
   CoA + acetoacetyl-CoA(4-) <-> 2 acetyl-CoA(4-)  (intracellular)
   Genes: VP_RS18180 [VPA0620] or VP_RS20550 [VPA1123] or VP_RS20940 [VPA1204]
   KEGG R00238

27. Tetradecanoyl-CoA:(acceptor) 2,3-oxidoreductase, EC 1.3.3.6, 1.3.8.7, 1.3.8.8, 1.3.8.9, 1.3.99.-, 1.3.99.13, 1.3.99.3
   H(+) + myristoyl-CoA(4-) + FAD <-> H(+) + FADH2 + trans-tetradec-2-enoyl-CoA  (intracellular)
   Genes: fadE [VP2289]
   KEGG R03990

28. Lauroyl-CoA:(acceptor) 2,3-oxidoreductase, EC 1.3.3.6, 1.3.8.7, 1.3.8.8, 1.3.99.-, 1.3.99.13, 1.3.99.3
   H(+) + lauroyl-CoA(4-) + FAD <-> H(+) + FADH2 + trans-dodec-2-enoyl-CoA(4-)  (intracellular)
   Genes: fadE [VP2289]
   KEGG R03857

29. Octanoyl-CoA:oxygen 2-oxidoreductase, EC 1.3.3.6, 1.3.8.7, 1.3.8.8, 1.3.99.-, 1.3.99.13, 1.3.99.3
   H(+) + octanoyl-CoA(4-) + FAD <-> H(+) + FADH2 + trans-oct-2-enoyl-CoA  (intracellular)
   Genes: fadE [VP2289]
   KEGG R03777

30. Hexanoyl-CoA:(acceptor) 2,3-oxidoreductase, EC 1.3.3.6, 1.3.8.1, 1.3.8.7, 1.3.8.8, 1.3.99.-, 1.3.99.13, 1.3.99.2, 1.3.99.3
   H(+) + FADH2 + trans-hex-2-enoyl-CoA <-> H(+) + hexanoyl-CoA + FAD  (intracellular)
   Genes: fadE [VP2289]
   KEGG R04751

31. Butanoyl-CoA:oxygen 2-oxidoreductase, EC 1.3.3.6, 1.3.8.1, 1.3.8.7, 1.3.99.-, 1.3.99.2, 1.3.99.3
   H(+) + crotonoyl-CoA(4-) + FADH2 <-> H(+) + butanoyl-CoA + FAD  (intracellular)
   Genes: fadE [VP2289]
   KEGG R01175

32. cis,cis-3,6-Dodecadienoyl-CoA delta3-cis-delta2-trans-isomerase, EC 5.3.3.8
   trans,cis-Lauro-2,6-dienoyl-CoA <-> cis,cis-3,6-Dodecadienoyl-CoA  (intracellular)
   Genes: fadB [VP0030] or fadJ [VP2208]
   KEGG R04756

33. Palmitate:CoA ligase (AMP-forming), EC 6.2.1.12, 6.2.1.3
   diphosphate(3-) + AMP + palmitoyl-CoA <-> palmitate + CoA + ATP  (intracellular)
   Genes: VP_RS01695 [VP0351] or fadD [VP0870] or VP_RS09555 [VP1964] or VP_RS20690 [VPA1152] or MetaCyc_GHK4_4392_MONOMER or MetaCyc_GHK4_362_MONOMER or MetaCyc_GHK4_1781_MONOMER or MetaCyc_GHK4_2019_MONOMER or MetaCyc_GHK4_2482_MONOMER
   KEGG R01280